Pyrimidine catabolism in Escherichia coli KTE99
Subsystem of AGORA2 Escherichia coli KTE99, a genome-scale metabolic model of Escherichia coli KTE99, version 2.01. It holds 16 reactions and 22 genes.

1. ATP:2-deoxy-5-hydroxymethylcytidine-5-diphosphate phosphotransferase
   2-Deoxy-5-hydroxymethylcytidine-5-diphosphate + ATP <-> 2-Deoxy-5-hydroxymethylcytidine-5-triphosphate + ADP  (cytosol)
   Genes: WP_000963841.1

2. Cytosine Deaminase, EC 3.5.4.1
   cytosine + H2O + H+ -> Ammonium + uracil  (cytosol)
   Genes: WP_001533949.1 or WI3_RS21160

3. Pyrimidine-Nucleoside Phosphorylase (Uracil), EC 2.4.2.2, 2.4.2.3
   phosphate + Uridine <-> alpha-D-Ribose 1-phosphate + uracil  (cytosol)
   Genes: WP_000045178.1 or WI3_RS03455

4. dCTP aminohydrolase (dUMP-forming)
   dCTP + 2 H2O -> dUMP + Ammonium + Diphosphate  (cytosol)
   Genes: WP_000553553.1 or WI3_RS12440

5. 5-Nucleotidase (dUMP), EC 3.1.3.5, 3.1.3.89
   dUMP + H2O -> Deoxyuridine + phosphate  (cytosol)
   Genes: (WI3_RS02880 or WI3_RS02895 or WI3_RS02890 or WI3_RS20490) or WI3_RS09630

6. Dihydropyrimidinase (5, 6-Dihydrouracil), EC 3.5.2.2
   5,6-dihydrouracil + H2O -> N-carbamoyl-beta-alaninate + H+  (cytosol)
   Genes: WI3_RS01670 or WI3_RS13445

7. Dihydropyrimidinase (Dihydrothymine), EC 3.5.2.2
   5,6-dihydrothymine + H2O -> 3-Ureidoisobutyrate + H+  (cytosol)
   Genes: WI3_RS13445 or WI3_RS01670

8. DUTP Diphosphatase, EC 3.6.1.-, 3.6.1.23, 3.6.1.9
   dUTP + H2O -> dUMP + H+ + Diphosphate  (cytosol)
   Genes: (WI3_RS04640 or WP_000976070.1) or (WP_000892317.1 or WI3_RS07610 or WP_001305111.1)

9. 5-Methylcytosine aminohydrolase, EC 3.5.4.1
   5-Methylcytosine + H2O + H+ -> Ammonium + Thymine  (cytosol)
   Genes: WP_001533949.1 or WI3_RS21160

10. Thymidine Phosphorylase, EC 2.4.2.2, 2.4.2.4
   phosphate + Thymidine <-> 2-Deoxy-D-ribose 1-phosphate + Thymine  (cytosol)
   Genes: WI3_RS22925 or WP_000477811.1

11. 5-Nucleotidase (UMP), EC 3.1.3.5
   H2O + UMP -> phosphate + Uridine  (cytosol)
   Genes: WI3_RS02895 or WI3_RS20490 or WI3_RS02890 or WI3_RS02880

12. 5-Nucleotidase (dCMP), EC 3.1.3.5, 3.1.3.89
   dCMP + H2O -> Deoxycytidine + phosphate  (cytosol)
   Genes: WI3_RS02890 or WI3_RS20490 or WI3_RS02895 or WI3_RS02880

13. Deoxycytidine Deaminase, EC 3.5.4.5
   Deoxycytidine + H2O + H+ -> Deoxyuridine + Ammonium  (cytosol)
   Genes: (WI3_RS12440 or WP_000553553.1) or WI3_RS20275

14. 5-Nucleotidase (CMP), EC 3.1.3.5, 3.1.3.91
   CMP + H2O -> Cytidine + phosphate  (cytosol)
   Genes: WI3_RS20490 or WI3_RS02890 or WI3_RS02895 or WI3_RS02880

15. Cytidine Deaminase, EC 3.5.4.5
   Cytidine + H2O + H+ -> Ammonium + Uridine  (cytosol)
   Genes: (WI3_RS12440 or WP_000553553.1) or WI3_RS20275

16. 5-Nucleotidase (dTMP), EC 3.1.3.35, 3.1.3.5, 3.1.3.89
   dTMP + H2O -> phosphate + Thymidine  (cytosol)
   Genes: WI3_RS02890 or WI3_RS20490 or WI3_RS02895 or WI3_RS02880